# De Novo Triacylglycerol Biosynthesis TG(22:0/14:0/20:3(8Z,11Z,14Z)) (PW162884)

Organism: Bos taurus
Category: Metabolic
Propagated by homology from PW036965

## Description
A triglyceride (TG, triacylglycerol, TAG, or triacylglyceride) is an ester derived from glycerol and three fatty acids. Triglycerides are the main constituents of body fat in humans and other animals, as well as vegetable fat. They are also present in the blood to enable the bidirectional transference of adipose fat and blood glucose from the liver, and are a major component of human skin oils. (Wikipedia) De novo biosynthesis of triglycerides is also known as the phosphatidic acid pathway, and it is mainly associated with the liver and adipose tissue. All membrane-localized enzymes are coloured dark green in the image. First, dihydroxyacetone phosphate (or glycerone phosphate) from glycolysis is used by the cytosolic enzyme glycerol-3-phosphate dehydrogenase [NAD(+)] to synthesize sn-glycerol 3-phosphate. Second, the mitochondrial outer membrane enzyme glycerol-3-phosphate acyltransferase esterifies an acyl-group to the sn-1 position of sn-glycerol 3-phosphate to form 1-acyl-sn-glycerol 3-phosphate (lysophosphatidic acid or LPA). The next three steps are localized to the endoplasmic reticulum membrane. The enzyme 1-acyl-sn-glycerol-3-phosphate acyltransferase converts LPA into phosphatidic acid (1,2-diacyl-sn-glycerol 3-phosphate) by esterifying an acyl-group to the sn-2 position of the glycerol backbone. Next, magnesium-dependent phosphatidate phosphatase catalyzes the conversion of phosphatidic acid into diacylglycerol. Last, the enzyme diacylglycerol O-acyltransferase synthesizes triacylglycerol from diacylglycerol and a fatty acyl-CoA.

## Reactions among these elements
1. Dihydroxyacetone phosphate + NADH => Glycerol 3-phosphate + NAD; catalyst: Glycerol-3-phosphate dehydrogenase [NAD(+)], cytoplasmic (GPD1)
2. Docosanoyl-CoA + Glycerol 3-phosphate => Coenzyme A + LysoPA(22:0/0:0); catalyst: Glycerol-3-phosphate acyltransferase (GNPAT)
3. LysoPA(22:0/0:0) + Tetradecanoyl-CoA  => Coenzyme A + PA(22:0/14:0); catalyst: 1-Acyl-sn-glycerol-3-phosphate acyltransferase (AGPAT1)
4. PA(22:0/14:0) + Water => DG(22:0/14:0/0:0) + Phosphate; catalyst: Phosphatidate phosphatase
5. DG(22:0/14:0/0:0) + Dihomo-γ-Linolenoyl-CoA => TG(22:0/14:0/20:3(8Z,11Z,14Z)) + Coenzyme A; catalyst: Diacylglycerol O-acyltransferase

## Proteins
Glycerol-3-phosphate dehydrogenase [NAD(+)], cytoplasmic (GPD1, Q5EA88)

## Metabolites
Coenzyme A; DG(22:0/14:0/0:0); Dihomo-γ-Linolenoyl-CoA; Dihydroxyacetone phosphate; Docosanoyl-CoA; Glycerol 3-phosphate; Hydrogen Ion; LysoPA(22:0/0:0); NAD; NADH; PA(22:0/14:0); Phosphate; Tetradecanoyl-CoA ; TG(22:0/14:0/20:3(8Z,11Z,14Z)); Water